One subsystem of 54005.7 (emmamglass/ProbioticsAndWomensHealth), a genome-scale metabolic model of Peptoniphilus harei: 16 reactions and 20 genes.
The model file names no subsystems; reactions are grouped by the subsystem or pathway that their identifiers have in BiGG, VMH, KEGG or MetaCyc, so a group may be only a fragment of its pathway.
The model names genes by KEGG entries, such as fva:FV113G1_29720. These are probably homologs, not this organism's own genes.

1. Coproporphyrinogen-Iii:S-Adenosyl-L-Methionine Oxidoreductase(Decarboxylating), EC 1.3.98.3, 1.3.99.22
   CoproporphyrinogenIII + 2 S-Adenosyl-L-methionine ⇌ 2 L-Methionine + ProtoporphyrinogenIX + 2 5'-Deoxyadenosine + 2 CO2  (cytosol)
   Genes: fva:FV113G1_29720 or lgo:JCM16774_0612 or hsc:HVS_11275 or bacy:QF06_10930 or sfz:SFLOR_v1c03610 or ped:ING2D1G_0994

2. S-Adenosyl-L-Methionine:Cobalt-Precorrin-5B (C1)-Methyltransferase, EC 2.1.1.195
   Cobalt-precorrin 5B + S-Adenosyl-L-methionine ⇌ Cobalt-precorrin 6 + S-Adenosyl-homocysteine + H+  (cytosol)
   Genes: fpr:FP2_02770 or pth:PTH_0951

3. Uroporphyrinogen Methyltransferase, EC 2.1.1.107
   2 S-Adenosyl-L-methionine + UroporphyrinogenIII ⇌ Precorrin 2 + 2 S-Adenosyl-homocysteine + H+  (cytosol)
   Genes: cazo:G3A45_03355

4. S-Adenosyl-L-methionine:uroporphyrin-III C-methyltransferase, EC 1.3.1.76
   NAD + Precorrin 2 ⇌ NADH + 2 H+ + Sirohydrochlorin  (cytosol)
   Genes: phar:NCTC13077_00899

5. Anaerobic Cobalt Chelatase, EC 4.99.1.3
   Co2+ + Sirohydrochlorin ⇌ Cobalt-precorrin 2 + 2 H+  (cytosol)
   Genes: kal:KALB_1452 or lgo:JCM16774_2166

6. Sirohydrochlorin Ferrochelatase, EC 4.99.1.4
   Sirohydrochlorin + Fe2+ ⇌ Siroheme + 2 H+  (cytosol)
   Genes: phar:NCTC13077_00899

7. Magnesium-protoporphyrin IX chelatase, EC 6.6.1.1
   Mg + Protoporphyrin + H2O + ATP ⇌ Mg-protoporphyrin IX + ADP + Phosphate + 3 H+  (cytosol)
   Genes: abri:DFR85_08545

8. Hydrogenobyrinic-Acid-A,C-Diamide:Cobalt Cobalt-Ligase (Adp-Forming), EC 6.6.1.2
   Hydrogenobyrinate diamide + H2O + ATP + Co2+ ⇌ Cob(II)yrinate diamide + ADP + Phosphate + 5 H+  (cytosol)
   Genes: ruk:A4V00_03225 or aja:AJAP_07400

9. Hydroxymethylbilane hydro-lyase(cyclizing), EC 4.2.1.75
   Hydroxymethylbilane ⇌ UroporphyrinogenIII + H2O  (cytosol)
   Genes: cazo:G3A45_03355

10. Ferroxidase, Iron Ii:Oxygen Oxidoreductase, EC 1.16.3.1
   4 Fe2+ + O2 + 4 H+ ⇌ 4 fe3 + 2 H2O  (cytosol)
   Genes: opr:Ocepr_1968

11. CobT, EC 2.4.2.21
   Dimethylbenzimidazole + Nicotinate ribonucleotide ⇌ H+ + Niacin + alpha-Ribazole 5'-phosphate  (cytosol)
   Genes: bpl:BURPS1106A_1037

12. alpha-ribazole 5-phosphate phosphatase, EC 3.1.3.73
   alpha-Ribazole 5'-phosphate + H2O → alpha-Ribazole + Phosphate  (cytosol)
   Genes: lot:AXF11_05670

13. L-threonine-O-3-phosphate carboxy-lyase, EC 4.1.1.81
   L-Threonine phosphate + H+ → (R)-1-Aminopropan-2-yl phosphate + CO2  (cytosol)
   Genes: phar:NCTC13077_00018

14. rxn04413, EC 2.7.1.156
   Adenosyl cobinamide + GTP ⇌ Adenosyl cobinamide phosphate + GDP + H+  (cytosol)
   Genes: adg:Adeg_1704

15. Adenosyl cobinamide phosphate guanyltransferase, EC 2.7.7.62
   GTP + Adenosyl cobinamide phosphate ⇌ Adenosylcobinamide-GDP + PPi  (cytosol)
   Genes: adg:Adeg_1704

16. Adenosyl cobinamide kinase, EC 2.7.1.156
   Adenosyl cobinamide + ATP ⇌ Adenosyl cobinamide phosphate + ADP + H+  (cytosol)
   Genes: adg:Adeg_1704

Genes: kal:KALB_1452, lgo:JCM16774_2166, fva:FV113G1_29720, lgo:JCM16774_0612, hsc:HVS_11275, bacy:QF06_10930, sfz:SFLOR_v1c03610, ped:ING2D1G_0994, fpr:FP2_02770, pth:PTH_0951, abri:DFR85_08545, lot:AXF11_05670, ruk:A4V00_03225, aja:AJAP_07400, cazo:G3A45_03355, opr:Ocepr_1968, bpl:BURPS1106A_1037, phar:NCTC13077_00018, phar:NCTC13077_00899, adg:Adeg_1704

Subsystem: Porphyrin and chlorophyll metabolism